One subsystem of Model Exported from COBRA Toolbox (hongzhonglu/yeast_GEM_multi_omics_analysis), a genome-scale metabolic model of Saccharomyces cerevisiae S288C: 65 reactions and 42 genes.

1. 3',5'-cyclic-nucleotide phosphodiesterase
   3',5'-cyclic AMP + H2O → AMP + H+  (cytoplasm)
   Genes: PDE1 [YGL248W] or PDE2 [YOR360C]

2. 3',5'-cyclic-nucleotide phosphodiesterase
   3',5'-cyclic dAMP + H2O → dAMP + H+  (cytoplasm)
   Genes: PDE2 [YOR360C]

3. deoxyadenylate kinase
   ATP + dAMP ⇌ ADP + dADP  (cytoplasm)
   Genes: FAP7 [YDL166C]

4. guanylate kinase (GMP:dATP)
   dATP + GMP ⇌ dADP + GDP  (cytoplasm)
   Genes: GUK1 [YDR454C]

5. dADP deamination
   dADP + H+ + H2O → ammonium + dIDP  (cytoplasm)

6. 3',5'-cyclic-nucleotide phosphodiesterase
   3',5'-cyclic IMP + H2O → H+ + IMP  (cytoplasm)
   Genes: PDE2 [YOR360C]

7. adenylosuccinate synthase
   GTP + IMP + L-aspartate → adenylo-succinate + GDP + 2 H+ + phosphate  (cytoplasm)
   Genes: ADE12 [YNL220W]

8. adenylosuccinate lyase
   adenylo-succinate ⇌ AMP + fumarate  (cytoplasm)
   Genes: ADE13 [YLR359W]

9. IMP dehydrogenase
   H2O + IMP + NAD → H+ + NADH + xanthosine-5-phosphate  (cytoplasm)
   Genes: IMD2 [YHR216W] or IMD3 [YLR432W] or IMD4 [YML056C]

10. GMP synthase
   ATP + H2O + L-glutamine + xanthosine-5-phosphate → AMP + diphosphate + GMP + 2 H+ + L-glutamate  (cytoplasm)
   Genes: GUA1 [YMR217W]

11. guanylate kinase
   ATP + GMP → ADP + GDP  (cytoplasm)
   Genes: GUK1 [YDR454C]

12. 5'-nucleotidase (XMP)
   H2O + xanthosine-5-phosphate → phosphate + xanthosine  (cytoplasm)

13. inosine monophosphate cyclohydrolase
   phosphoribosyl-formamido-carboxamide ⇌ H2O + IMP  (cytoplasm)
   Genes: ADE16 [YLR028C] or ADE17 [YMR120C]

14. 3',5'-cyclic-nucleotide phosphodiesterase
   3',5'-cyclic GMP + H2O → GMP + H+  (cytoplasm)
   Genes: PDE2 [YOR360C]

15. 3',5'-cyclic-nucleotide phosphodiesterase
   3',5'-cyclic CMP + H2O → CMP + H+  (cytoplasm)
   Genes: PDE2 [YOR360C]

16. adenylate kinase
   AMP + ATP → 2 ADP  (cytoplasm)
   Genes: FAP7 [YDL166C] or ADK1 [YDR226W]

17. ATP adenylyltransferase
   ADP + ATP + H+ → P(1),P(4)-bis(5'-adenosyl) tetraphosphate + phosphate  (cytoplasm)
   Genes: APA2 [YDR530C]

18. ATP adenylyltransferase
   ADP + GTP + H+ → P1-(5'-adenosyl),P4-(5'-guanosyl) tetraphosphate + phosphate  (cytoplasm)
   Genes: APA1 [YCL050C]

19. ATP adenylyltransferase
   GDP + GTP + H+ → P(1),P(4)-bis(5'-guanosyl) tetraphosphate + phosphate  (cytoplasm)
   Genes: APA1 [YCL050C]

20. guanine phosphoribosyltransferase
   guanine + PRPP → diphosphate + GMP  (cytoplasm)
   Genes: HPT1 [YDR399W]

21. hypoxanthine phosphoribosyltransferase (Hypoxanthine)
   hypoxanthine + PRPP → diphosphate + IMP  (cytoplasm)
   Genes: HPT1 [YDR399W]

22. nucleoside diphosphate kinase
   ATP + GDP → ADP + GTP  (cytoplasm)
   Genes: YNK1 [YKL067W]

23. nucleoside triphosphatase
   GTP + H2O → GDP + H+ + phosphate  (cytoplasm)
   Genes: FUN12 [YAL035W] or DNM1 [YLL001W] or YND1 [YER005W]

24. nucleoside-diphosphatase (GDP), Golgi
   GDP + H2O → GMP + H+ + phosphate  (cytoplasm)
   Genes: GDA1 [YEL042W]

25. phosphoribosylpyrophosphate amidotransferase
   H2O + L-glutamine + PRPP → 5-phosphoribosylamine + diphosphate + L-glutamate  (cytoplasm)
   Genes: ADE4 [YMR300C]

26. phosphoribosylglycinamidine synthetase
   5-phosphoribosylamine + ATP + L-glycine → 5-phospho-ribosyl-glycineamide + ADP + H+ + phosphate  (cytoplasm)
   Genes: ADE57 [YGL234W]

27. glycinamide ribotide transformylase
   10-formyl-THF + 5-phospho-ribosyl-glycineamide → 5'-phosphoribosyl-N-formylglycineamide + H+ + THF  (cytoplasm)
   Genes: ADE8 [YDR408C]

28. 5'-phosphoribosylformyl glycinamidine synthetase
   5'-phosphoribosyl-N-formylglycineamide + ATP + H2O + L-glutamine → 5'-phosphoribosyl-N-formylglycineamidine + ADP + H+ + L-glutamate + phosphate  (cytoplasm)
   Genes: ADE6 [YGR061C]

29. phopshoribosylaminoimidazole synthetase
   5'-phosphoribosyl-N-formylglycineamidine + ATP → 5'-phosphoribosyl-5-aminoimidazole + ADP + H+ + phosphate  (cytoplasm)
   Genes: ADE57 [YGL234W]
   Note: MetaNetX ID curated (PR #220) | alternative MetaNetX ID MNXR108734 (PR #220) | model.S(601,678) curated (PR #222)

30. phosphoribosylaminoimidazole-carboxylase
   5'-phosphoribosyl-5-aminoimidazole + CO2 → H+ + phosphoribosyl-carboxy-aminoimidazole  (cytoplasm)
   Genes: ADE2 [YOR128C]
   Note: alternative MetaNetX ID MNXR136160 (PR #220) | KEGG ID curated (PR #220) | alternative KEGG ID "R07404, R7405" (PR #220) | model.S(288,700) curated (PR #222) | model.S(324,700) curated (PR #222) | model.S(610,700) curated (PR #222) | model.S(1035,700) curated (PR #222)

31. phosphoribosyl amino imidazolesuccinocarbozamide synthetase
   ATP + L-aspartate + phosphoribosyl-carboxy-aminoimidazole → 5'-phosphoribosyl-4-(N-succinocarboxamide)-5-aminoimidazole + ADP + 2 H+ + phosphate  (cytoplasm)
   Genes: ADE1 [YAR015W]
   Note: model.S(601,697) curated (PR #222)

32. adenylosuccinate lyase (AICAR)
   5'-phosphoribosyl-4-(N-succinocarboxamide)-5-aminoimidazole → AICAR + fumarate  (cytoplasm)
   Genes: ADE13 [YLR359W]

33. phosphoribosylaminoimidazolecarboxamide formyltransferase
   10-formyl-THF + AICAR ⇌ phosphoribosyl-formamido-carboxamide + THF  (cytoplasm)
   Genes: ADE16 [YLR028C] or ADE17 [YMR120C]

34. ribonucleoside-triphosphate reductase (ATP)
   ATP + H+ + TRX1 → dATP + H2O + TRX1 disulphide  (cytoplasm)
   Genes: TRX2 [YGR209C]
   Note: alternative MetaNetX ID MNXR137376 (PR #220) | model.S(601,741) curated (PR #222)

35. dATP deamination
   dATP + H+ + H2O → ammonium + dITP  (cytoplasm)

36. Inosine triphosphate pyrophosphatase (ITPase) (Inosine triphosphatase) (EC 3.6.1.9) (Hydroxylaminopurine sensitivity protein 1) (Non-canonical purine NTP pyrophosphatase) (Non-standard purine NTP pyrophosphatase) (Nucleoside-triphosphate diphosphatase) (Nucleoside-triphosphate pyrophosphatase) (NTPase)
   dATP + H2O → dAMP + diphosphate + H+  (cytoplasm)
   Genes: HAM1 [YJR069C]
   Note: added after new annotation (PR #142)

37. Endopolyphosphatase (EC 3.6.1.10) (Deoxyadenosine triphosphate phosphohydrolase) (dATP phosphohydrolase) (EC 3.6.1.-) (Exopolyphosphatase) (EC 3.6.1.11) (Phosphate metabolism protein 5)
   dATP + H2O → dADP + H+ + phosphate  (cytoplasm)
   Genes: PPN1 [YDR452W]
   Note: added after new annotation (PR #142)

38. ribonucleoside-triphosphate reductase (GTP)
   GTP + H+ + TRX1 → dGTP + H2O + TRX1 disulphide  (cytoplasm)
   Genes: TRX2 [YGR209C]
   Note: alternative MetaNetX ID MNXR137377 (PR #220) | model.S(601,743) curated (PR #222)

39. nucleoside-triphosphatase (dGTP)
   dGTP + H2O → dGDP + H+ + phosphate  (cytoplasm)

40. deoxyguanylate kinase (dGMP:ATP)
   ATP + dGMP ⇌ ADP + dGDP  (cytoplasm)
   Genes: GUK1 [YDR454C]

41. nucleoside-diphosphatase (dGDP)
   dGDP + H2O → dGMP + H+ + phosphate  (cytoplasm)

42. 2'-Deoxyguanosine 5'-triphosphate diphosphohydrolase
   dGTP + H2O → dGMP + diphosphate + H+  (cytoplasm)
   Genes: HAM1 [YJR069C]
   Note: added after new annotation (PR #142)

43. ribonucleotide reductase
   ADP + H+ + TRX1 → dADP + H2O + TRX1 disulphide  (cytoplasm)
   Genes: RNR1 [YER070W] or RNR4 [YGR180C] or RNR3 [YIL066C] or RNR2 [YJL026W]
   Note: alternative MetaNetX ID MNXR137337 (PR #220) | model.S(601,745) curated (PR #222)

44. ribonucleotide reductase
   ADP + H+ + TRX1 → dADP + H2O + TRX1 disulphide  (cytoplasm)
   Genes: RNR1 [YER070W] or RNR4 [YGR180C] or RNR3 [YIL066C] or RNR2 [YJL026W]
   Note: alternative MetaNetX ID MNXR137337 (PR #220) | model.S(607,746) curated (PR #222)

45. ribonucleotide reductase
   GDP + H+ + TRX1 → dGDP + H2O + TRX1 disulphide  (cytoplasm)
   Genes: RNR1 [YER070W] or RNR4 [YGR180C] or RNR3 [YIL066C] or RNR2 [YJL026W]
   Note: alternative MetaNetX ID MNXR137338 (PR #220) | model.S(601,749) curated (PR #222)

46. ribonucleotide reductase
   GDP + H+ + TRX1 → dGDP + H2O + TRX1 disulphide  (cytoplasm)
   Genes: RNR1 [YER070W] or RNR4 [YGR180C] or RNR3 [YIL066C] or RNR2 [YJL026W]
   Note: alternative MetaNetX ID MNXR137338 (PR #220) | model.S(607,750) curated (PR #222)

47. 5'-nucleotidase (AMP)
   AMP + H2O → adenosine + phosphate  (cytoplasm)

48. adenosine kinase
   adenosine + ATP → ADP + AMP + H+  (cytoplasm)
   Genes: ADO1 [YJR105W]

49. adenosine phosphorylase
   adenosine + phosphate ⇌ adenine + alpha-D-ribose 1-phosphate(2-)  (cytoplasm)
   Genes: PNP1 [YLR209C]
   Note: New rxns from databases curation (PR #304)

50. adenine phosphoribosyltransferase
   adenine + PRPP → AMP + diphosphate  (cytoplasm)
   Genes: APT2 [YDR441C] or APT1 [YML022W]

51. ATP deamination
   ATP + H+ + H2O → ammonium + ITP  (cytoplasm)

52. ADP deamination
   ADP + H+ + H2O → ammonium + IDP  (cytoplasm)

53. insosine kinase
   ATP + inosine → ADP + H+ + IMP  (cytoplasm)

54. ADP-ribose 1''-phosphate phosphatase (EC 3.1.3.84) (EC 3.2.2.-) ([Protein ADP-ribosylglutamate] hydrolase)
   H2O + ADP-D-ribose 1''-phosphate ⇌ phosphate + ADP-ribose  (cytoplasm)
   Genes: POA1 [YBR022W] or PDL32 [YMR087W]
   Note: added after new annotation (PR #142)

55. ADP-ribose pyrophosphatase (EC 3.6.1.13) (ADP-ribose diphosphatase) (ADP-ribose phosphohydrolase) (Adenosine diphosphoribose pyrophosphatase) (ADPR-PPase)
   H2O + ADP-ribose ⇌ AMP + 2 H+ + D-ribofuranose 5-phosphate  (cytoplasm)
   Genes: YSA1 [YBR111C]
   Note: added after new annotation (PR #142)

56. nucleoside-triphosphate diphosphohydrolase
   H2O + ribonucleoside 5'-triphosphate → diphosphate + H+ + ribonucleoside 5'-phosphate  (cytoplasm)
   Genes: HAM1 [YJR069C]
   Note: added after new annotation (PR #142)

57. dTTP diphosphohydrolase
   dTTP + H2O → diphosphate + dTMP + H+  (cytoplasm)
   Genes: HAM1 [YJR069C]
   Note: added after new annotation (PR #142)

58. Inosine triphosphate pyrophosphatase (ITPase) (Inosine triphosphatase) (EC 3.6.1.9) (Hydroxylaminopurine sensitivity protein 1) (Non-canonical purine NTP pyrophosphatase) (Non-standard purine NTP pyrophosphatase) (Nucleoside-triphosphate diphosphatase) (Nucleoside-triphosphate pyrophosphatase) (NTPase)
   H2O + 2'-deoxyribonucleoside 5'-triphosphate ⇌ diphosphate + H+ + 2'-deoxyribonucleoside 5'-phosphate  (cytoplasm)
   Genes: HAM1 [YJR069C]
   Note: added after new annotation (PR #142)

59. Polyphosphate phosphohydrolase
   H2O + polyphosphate ⇌ H+ + 2 phosphate  (cytoplasm)
   Genes: PPX1 [YHR201C] or PPN1 [YDR452W]
   Note: added after new annotation (PR #142)

60. alkaline phosphatase
   H2O + guanosine 2'-monophosphate → guanosine + phosphate  (cytoplasm)

61. guanosine kinase
   ATP + guanosine → ADP + GMP + H+  (cytoplasm)

62. Guanosine 3'-phosphate phosphohydrolase
   H2O + 3'-GMP → guanosine + phosphate  (cytoplasm)

63. adenosine 3'-phosphate phosphohydrolase
   H2O + 3'-AMP → adenosine + phosphate  (cytoplasm)

64. Triphosphate phosphohydrolase
   H2O + triphosphate → diphosphate + phosphate  (cytoplasm)
   Genes: PPX1 [YHR201C] or PPN1 [YDR452W]

65. alkaline phosphatase
   adenosine 2'-phosphate + H2O → adenosine + phosphate  (cytoplasm)

Genes: PDE1, PDE2, ADE6, APT2, APT1, ADO1, FAP7, ADK1, ADE13, ADE12, APA2, APA1, GUK1, ADE8, GUA1, HPT1, IMD2, IMD3, IMD4, ADE16, ADE17, YNK1, FUN12, DNM1, YND1, GDA1, ADE57, ADE1, ADE2, ADE4, TRX2, RNR1, RNR4, RNR3, RNR2, POA1, PDL32, YSA1, HAM1, PPX1, PPN1, PNP1

Subsystem: Purine metabolism